A KEGG organism pathway
Organism: Citrobacter werkmanii (Prokaryotes > Bacteria > Enterobacteria > Citrobacter)
Derived from the reference map by orthology, which does not show that the pathway is active here.

Reaction sequence 1
Step 1: Pyruvate => (S)-2-Acetolactate. (S)-2-Acetolactate + CO2 <=> 2 Pyruvate (R00226, EC 2.2.1.6). Catalysed by acetolactate synthase I/II/III large subunit: CO701_18020, CO701_21895, ilvB (CO701_22280); acetolactate synthase I/III small subunit: CO701_18015, CO701_22285; acetolactate synthase II small subunit: CO701_21890.
Step 2: (S)-2-Acetolactate <=> 3-Hydroxy-3-methyl-2-oxobutanoic acid (R05071, EC 1.1.1.86). Catalysed by ketol-acid reductoisomerase: CO701_21865.
Step 3: 3-Hydroxy-3-methyl-2-oxobutanoic acid => (R)-2,3-Dihydroxy-3-methylbutanoate. (R)-2,3-Dihydroxy-3-methylbutanoate + NADP+ <=> 3-Hydroxy-3-methyl-2-oxobutanoic acid + NADPH + H+ (R04440, EC 1.1.1.86). Catalysed by ketol-acid reductoisomerase: CO701_21865.
* Alternative to steps 2-3: (S)-2-Acetolactate => (R)-2,3-Dihydroxy-3-methylbutanoate. (R)-2,3-Dihydroxy-3-methylbutanoate + NADP+ <=> (S)-2-Acetolactate + NADPH + H+ (R04439, EC 1.1.1.86). Catalysed by ketol-acid reductoisomerase: CO701_21865.
Step 4: (R)-2,3-Dihydroxy-3-methylbutanoate => 3-Methyl-2-oxobutanoic acid. (R)-2,3-Dihydroxy-3-methylbutanoate <=> 3-Methyl-2-oxobutanoic acid + H2O (R04441, EC 4.2.1.9). Catalysed by dihydroxy-acid dehydratase: CO701_21880.
Step 5: 3-Methyl-2-oxobutanoic acid <=> L-Valine. L-Valine + 2-Oxoglutarate <=> 3-Methyl-2-oxobutanoic acid + L-Glutamate (R01214, EC 2.6.1.42). Catalysed by branched-chain amino acid aminotransferase: CO701_21885.
Step 6: New starting compound: 2-Oxobutanoate => (S)-2-Aceto-2-hydroxybutanoate. Pyruvate + 2-Oxobutanoate <=> (S)-2-Aceto-2-hydroxybutanoate + CO2 (R08648, EC 2.2.1.6). Catalysed by acetolactate synthase I/II/III large subunit: CO701_18020, CO701_21895, ilvB; acetolactate synthase I/III small subunit: CO701_18015, CO701_22285; acetolactate synthase II small subunit: CO701_21890.
Step 7: (S)-2-Aceto-2-hydroxybutanoate <=> (R)-3-Hydroxy-3-methyl-2-oxopentanoate (R05069, EC 1.1.1.86). Catalysed by ketol-acid reductoisomerase: CO701_21865.
Step 8: (R)-3-Hydroxy-3-methyl-2-oxopentanoate => (R)-2,3-Dihydroxy-3-methylpentanoate. (R)-2,3-Dihydroxy-3-methylpentanoate + NADP+ <=> (R)-3-Hydroxy-3-methyl-2-oxopentanoate + NADPH + H+ (R05068, EC 1.1.1.86). Catalysed by ketol-acid reductoisomerase: CO701_21865.
Step 9: (R)-2,3-Dihydroxy-3-methylpentanoate => (S)-3-Methyl-2-oxopentanoic acid. (R)-2,3-Dihydroxy-3-methylpentanoate <=> (S)-3-Methyl-2-oxopentanoic acid + H2O (R05070, EC 4.2.1.9). Catalysed by dihydroxy-acid dehydratase: CO701_21880.
Step 10: (S)-3-Methyl-2-oxopentanoic acid <=> L-Isoleucine. L-Isoleucine + 2-Oxoglutarate <=> (S)-3-Methyl-2-oxopentanoic acid + L-Glutamate (R02199, EC 2.6.1.42). Catalysed by branched-chain amino acid aminotransferase: CO701_21885.

Reaction sequence 2
Step 1: L-Aspartate => 4-Phospho-L-aspartate. ATP + L-Aspartate <=> ADP + 4-Phospho-L-aspartate (R00480, EC 2.7.2.4). Catalysed by aspartate kinase: CO701_20505; bifunctional aspartokinase / homoserine dehydrogenase 1: CO701_18390; bifunctional aspartokinase / homoserine dehydrogenase 2: metL (CO701_20980).
Step 2: 4-Phospho-L-aspartate => L-Aspartate 4-semialdehyde. L-Aspartate 4-semialdehyde + Orthophosphate + NADP+ <=> 4-Phospho-L-aspartate + NADPH + H+ (R02291, EC 1.2.1.11). Catalysed by aspartate-semialdehyde dehydrogenase: asd (CO701_23615).
Step 3: L-Aspartate 4-semialdehyde => (2S,4S)-4-Hydroxy-2,3,4,5-tetrahydrodipicolinate. L-Aspartate 4-semialdehyde + Pyruvate <=> (2S,4S)-4-Hydroxy-2,3,4,5-tetrahydrodipicolinate + H2O (R10147, EC 4.3.3.7). Catalysed by 4-hydroxy-tetrahydrodipicolinate synthase: CO701_02460, CO701_05475.
Step 4: (2S,4S)-4-Hydroxy-2,3,4,5-tetrahydrodipicolinate => 2,3,4,5-Tetrahydrodipicolinate. 2,3,4,5-Tetrahydrodipicolinate + NAD+ + H2O <=> (2S,4S)-4-Hydroxy-2,3,4,5-tetrahydrodipicolinate + NADH + H+ (R04198, EC 1.17.1.8). Catalysed by 4-hydroxy-tetrahydrodipicolinate reductase: CO701_18255. Alternatively: 2,3,4,5-Tetrahydrodipicolinate + NADP+ + H2O <=> (2S,4S)-4-Hydroxy-2,3,4,5-tetrahydrodipicolinate + NADPH + H+ (R04199, EC 1.17.1.8). Catalysed by 4-hydroxy-tetrahydrodipicolinate reductase: CO701_18255.
Step 5: 2,3,4,5-Tetrahydrodipicolinate => N-Succinyl-2-L-amino-6-oxoheptanedioate. Succinyl-CoA + 2,3,4,5-Tetrahydrodipicolinate + H2O <=> CoA + N-Succinyl-2-L-amino-6-oxoheptanedioate (R04365, EC 2.3.1.117). Catalysed by 2,3,4,5-tetrahydropyridine-2,6-dicarboxylate N-succinyltransferase: dapD (CO701_17600).
Step 6: N-Succinyl-2-L-amino-6-oxoheptanedioate => N-Succinyl-LL-2,6-diaminoheptanedioate. N-Succinyl-LL-2,6-diaminoheptanedioate + 2-Oxoglutarate <=> N-Succinyl-2-L-amino-6-oxoheptanedioate + L-Glutamate (R04475, EC 2.6.1.17). Catalysed by acetylornithine/N-succinyldiaminopimelate aminotransferase: CO701_23905.
Step 7: N-Succinyl-LL-2,6-diaminoheptanedioate => LL-2,6-Diaminoheptanedioate. N-Succinyl-LL-2,6-diaminoheptanedioate + H2O <=> Succinate + LL-2,6-Diaminoheptanedioate (R02734, EC 3.5.1.18). Catalysed by succinyl-diaminopimelate desuccinylase: CO701_05510.
Step 8: LL-2,6-Diaminoheptanedioate <=> meso-2,6-Diaminoheptanedioate (R02735, EC 5.1.1.7). Catalysed by diaminopimelate epimerase: CO701_21700.
Step 9: meso-2,6-Diaminoheptanedioate => L-Lysine. meso-2,6-Diaminoheptanedioate <=> L-Lysine + CO2 (R00451, EC 4.1.1.20). Catalysed by diaminopimelate decarboxylase: CO701_03130.

Reaction sequence 3 (genes listed for only part of it)
Step 1: L-Aspartate => 4-Phospho-L-aspartate. Reaction R00480 (CO701_20505, CO701_18390, metL), as in step 1 of reaction sequence 2.
Step 2: 4-Phospho-L-aspartate => L-Aspartate 4-semialdehyde. Reaction R02291 (asd), as in step 2 of reaction sequence 2.
Step 3: L-Aspartate 4-semialdehyde => L-Homoserine. L-Homoserine + NAD+ <=> L-Aspartate 4-semialdehyde + NADH + H+ (R01773, EC 1.1.1.3). Catalysed by bifunctional aspartokinase / homoserine dehydrogenase 1: CO701_18390; bifunctional aspartokinase / homoserine dehydrogenase 2: metL. Alternatively: L-Homoserine + NADP+ <=> L-Aspartate 4-semialdehyde + NADPH + H+ (R01775, EC 1.1.1.3). Catalysed by bifunctional aspartokinase / homoserine dehydrogenase 1: CO701_18390; bifunctional aspartokinase / homoserine dehydrogenase 2: metL.
Step 4: L-Homoserine => O-Succinyl-L-homoserine. Succinyl-CoA + L-Homoserine <=> CoA + O-Succinyl-L-homoserine (R01777, EC 2.3.1.46). Catalysed by homoserine O-succinyltransferase/O-acetyltransferase: CO701_20630.
Step 5: O-Succinyl-L-homoserine => L-Cystathionine. O-Succinyl-L-homoserine + L-Cysteine <=> L-Cystathionine + Succinate (R03260, EC 2.5.1.48). Catalysed by cystathionine gamma-synthase: CO701_20985.
Step 6: From the product of step 3: L-Homoserine => O-Phospho-L-homoserine. ATP + L-Homoserine <=> ADP + O-Phospho-L-homoserine (R01771, EC 2.7.1.39). Catalysed by homoserine kinase: CO701_18385.
Step 7: O-Phospho-L-homoserine => L-Cystathionine. Reaction R13363. No gene is listed for this step.
Step 8: L-Cystathionine => L-Homocysteine. L-Cystathionine + H2O <=> L-Homocysteine + Ammonia + Pyruvate (R01286, EC 4.4.1.13). Catalysed by cysteine-S-conjugate beta-lyase: CO701_01470; cysteine-S-conjugate beta-lyase: CO701_02015, CO701_10875.
Step 9: L-Homocysteine => L-Methionine. 5-Methyltetrahydrofolate + L-Homocysteine <=> Tetrahydrofolate + L-Methionine (R00946, EC 2.1.1.13). Catalysed by 5-methyltetrahydrofolate--homocysteine methyltransferase: CO701_20605. Alternatively: 5-Methyltetrahydropteroyltri-L-glutamate + L-Homocysteine <=> Tetrahydropteroyltri-L-glutamate + L-Methionine (R04405, EC 2.1.1.14). Catalysed by 5-methyltetrahydropteroyltriglutamate--homocysteine methyltransferase: CO701_21620.

Reaction sequence 4
Step 1: 5-Phospho-alpha-D-ribose 1-diphosphate => 1-(5-Phospho-D-ribosyl)-ATP. 1-(5-Phospho-D-ribosyl)-ATP + Diphosphate <=> ATP + 5-Phospho-alpha-D-ribose 1-diphosphate (R01071, EC 2.4.2.17). Catalysed by ATP phosphoribosyltransferase: CO701_07880.
Step 2: 1-(5-Phospho-D-ribosyl)-ATP => Phosphoribosyl-AMP. 1-(5-Phospho-D-ribosyl)-ATP + H2O <=> Phosphoribosyl-AMP + Diphosphate (R04035, EC 3.6.1.31). Catalysed by phosphoribosyl-AMP cyclohydrolase / phosphoribosyl-ATP pyrophosphohydrolase: CO701_07845.
Step 3: Phosphoribosyl-AMP => 5-(5-Phospho-D-ribosylaminoformimino)-1-(5-phosphoribosyl)-imidazole-4-carboxamide. Phosphoribosyl-AMP + H2O <=> 5-(5-Phospho-D-ribosylaminoformimino)-1-(5-phosphoribosyl)-imidazole-4-carboxamide (R04037, EC 3.5.4.19). Catalysed by phosphoribosyl-AMP cyclohydrolase / phosphoribosyl-ATP pyrophosphohydrolase: CO701_07845.
Step 4: 5-(5-Phospho-D-ribosylaminoformimino)-1-(5-phosphoribosyl)-imidazole-4-carboxamide <=> N-(5'-Phospho-D-1'-ribulosylformimino)-5-amino-1-(5''-phospho-D-ribosyl)-4-imidazolecarboxamide (R04640, EC 5.3.1.16). Catalysed by phosphoribosylformimino-5-aminoimidazole carboxamide ribotide isomerase: hisA (CO701_07855).
Step 5: N-(5'-Phospho-D-1'-ribulosylformimino)-5-amino-1-(5''-phospho-D-ribosyl)-4-imidazolecarboxamide => D-erythro-1-(Imidazol-4-yl)glycerol 3-phosphate. N-(5'-Phospho-D-1'-ribulosylformimino)-5-amino-1-(5''-phospho-D-ribosyl)-4-imidazolecarboxamide + L-Glutamine <=> D-erythro-1-(Imidazol-4-yl)glycerol 3-phosphate + 1-(5'-Phosphoribosyl)-5-amino-4-imidazolecarboxamide + L-Glutamate (R04558, EC 4.3.2.10). Catalysed by imidazole glycerol-phosphate synthase subunit HisF: hisF (CO701_07850); imidazole glycerol-phosphate synthase subunit HisH: hisH (CO701_07860).
Step 6: D-erythro-1-(Imidazol-4-yl)glycerol 3-phosphate => 3-(Imidazol-4-yl)-2-oxopropyl phosphate. D-erythro-1-(Imidazol-4-yl)glycerol 3-phosphate <=> 3-(Imidazol-4-yl)-2-oxopropyl phosphate + H2O (R03457, EC 4.2.1.19). Catalysed by imidazoleglycerol-phosphate dehydratase / histidinol-phosphatase: CO701_07865.
Step 7: 3-(Imidazol-4-yl)-2-oxopropyl phosphate => L-Histidinol phosphate. L-Histidinol phosphate + 2-Oxoglutarate <=> 3-(Imidazol-4-yl)-2-oxopropyl phosphate + L-Glutamate (R03243, EC 2.6.1.9). Catalysed by histidinol-phosphate aminotransferase: CO701_07870.
Step 8: L-Histidinol phosphate => L-Histidinol. L-Histidinol phosphate + H2O <=> L-Histidinol + Orthophosphate (R03013, EC 3.1.3.15). Catalysed by imidazoleglycerol-phosphate dehydratase / histidinol-phosphatase: CO701_07865.
Step 9: L-Histidinol => L-Histidinal. L-Histidinol + NAD+ <=> L-Histidinal + NADH + H+ (R03012, EC 1.1.1.23). Catalysed by histidinol dehydrogenase: hisD (CO701_07875).
Step 10: L-Histidinal => L-Histidine. L-Histidinal + H2O + NAD+ <=> L-Histidine + NADH + H+ (R01163, EC 1.1.1.23). Catalysed by histidinol dehydrogenase: hisD.

Reaction sequence 5
Step 1: Phosphoenolpyruvate + D-Erythrose 4-phosphate => 2-Dehydro-3-deoxy-D-arabino-heptonate 7-phosphate. Phosphoenolpyruvate + D-Erythrose 4-phosphate + H2O <=> 2-Dehydro-3-deoxy-D-arabino-heptonate 7-phosphate + Orthophosphate (R01826, EC 2.5.1.54). Catalysed by 3-deoxy-7-phosphoheptulonate synthase: CO701_04835, CO701_11520, CO701_15045.
Step 2: 2-Dehydro-3-deoxy-D-arabino-heptonate 7-phosphate => 3-Dehydroquinate. 2-Dehydro-3-deoxy-D-arabino-heptonate 7-phosphate <=> 3-Dehydroquinate + Orthophosphate (R03083, EC 4.2.3.4). Catalysed by 3-dehydroquinate synthase: CO701_23825.
Step 3: 3-Dehydroquinate => 3-Dehydroshikimate. 3-Dehydroquinate <=> 3-Dehydroshikimate + H2O (R03084, EC 4.2.1.10). Catalysed by 3-dehydroquinate dehydratase I: CO701_11465.
Step 4: 3-Dehydroshikimate => Shikimate. Shikimate + NADP+ <=> 3-Dehydroshikimate + NADPH + H+ (R02413, EC 1.1.1.25). Catalysed by shikimate dehydrogenase: CO701_00085.
Step 5: Shikimate => Shikimate 3-phosphate. ATP + Shikimate <=> ADP + Shikimate 3-phosphate (R02412, EC 2.7.1.71). Catalysed by shikimate kinase: CO701_16800, CO701_23820.
Step 6: Shikimate 3-phosphate => 5-O-(1-Carboxyvinyl)-3-phosphoshikimate. Phosphoenolpyruvate + Shikimate 3-phosphate <=> Orthophosphate + 5-O-(1-Carboxyvinyl)-3-phosphoshikimate (R03460, EC 2.5.1.19). Catalysed by 3-phosphoshikimate 1-carboxyvinyltransferase: aroA (CO701_14315).
Step 7: 5-O-(1-Carboxyvinyl)-3-phosphoshikimate => Chorismate. 5-O-(1-Carboxyvinyl)-3-phosphoshikimate <=> Chorismate + Orthophosphate (R01714, EC 4.2.3.5). Catalysed by chorismate synthase: CO701_06235.

Reaction sequence 6
Step 1: Chorismate => Anthranilate. Chorismate + Ammonia <=> Anthranilate + Pyruvate + H2O (R00985, EC 4.1.3.27). Catalysed by anthranilate synthase component I: CO701_08985; anthranilate synthase/phosphoribosyltransferase: CO701_08980. Alternatively: Chorismate + L-Glutamine <=> Anthranilate + Pyruvate + L-Glutamate (R00986, EC 4.1.3.27). Catalysed by anthranilate synthase component I: CO701_08985; anthranilate synthase/phosphoribosyltransferase: CO701_08980.
Step 2: Anthranilate => N-(5-Phospho-D-ribosyl)anthranilate. N-(5-Phospho-D-ribosyl)anthranilate + Diphosphate <=> Anthranilate + 5-Phospho-alpha-D-ribose 1-diphosphate (R01073, EC 2.4.2.18). Catalysed by anthranilate synthase/phosphoribosyltransferase: CO701_08980.
Step 3: N-(5-Phospho-D-ribosyl)anthranilate <=> 1-(2-Carboxyphenylamino)-1-deoxy-D-ribulose 5-phosphate (R03509, EC 5.3.1.24). Catalysed by indole-3-glycerol phosphate synthase / phosphoribosylanthranilate isomerase: CO701_08975.
Step 4: 1-(2-Carboxyphenylamino)-1-deoxy-D-ribulose 5-phosphate => Indoleglycerol phosphate. 1-(2-Carboxyphenylamino)-1-deoxy-D-ribulose 5-phosphate <=> Indoleglycerol phosphate + CO2 + H2O (R03508, EC 4.1.1.48). Catalysed by indole-3-glycerol phosphate synthase / phosphoribosylanthranilate isomerase: CO701_08975.
Step 5: Indoleglycerol phosphate => L-Tryptophan. L-Serine + Indoleglycerol phosphate <=> L-Tryptophan + D-Glyceraldehyde 3-phosphate + H2O (R02722, EC 4.2.1.20). Catalysed by tryptophan synthase alpha chain: CO701_08965; tryptophan synthase beta chain: trpB (CO701_08970).

Reaction sequence 7
Step 1: Glycerone phosphate <=> D-Glyceraldehyde 3-phosphate. D-Glyceraldehyde 3-phosphate <=> Glycerone phosphate (R01015, EC 5.3.1.1). Catalysed by triosephosphate isomerase (TIM): CO701_21105.
Step 2: D-Glyceraldehyde 3-phosphate <=> 3-Phospho-D-glyceroyl phosphate. D-Glyceraldehyde 3-phosphate + Orthophosphate + NAD+ <=> 3-Phospho-D-glyceroyl phosphate + NADH + H+ (R01061, EC 1.2.1.12). Catalysed by glyceraldehyde 3-phosphate dehydrogenase (phosphorylating): CO701_11930.
Step 3: 3-Phospho-D-glyceroyl phosphate <=> 3-Phospho-D-glycerate. ATP + 3-Phospho-D-glycerate <=> ADP + 3-Phospho-D-glyceroyl phosphate (R01512, EC 2.7.2.3). Catalysed by phosphoglycerate kinase: pgk (CO701_02570).
Step 4: 3-Phospho-D-glycerate <=> 2-Phospho-D-glycerate. 2-Phospho-D-glycerate <=> 3-Phospho-D-glycerate (R01518, EC 5.4.2.11, 5.4.2.12). Catalysed by 2,3-bisphosphoglycerate-dependent phosphoglycerate mutase: CO701_15040; 2,3-bisphosphoglycerate-independent phosphoglycerate mutase: CO701_22740; 2,3-bisphosphoglycerate-dependent phosphoglycerate mutase: CO701_18445.
Step 5: 2-Phospho-D-glycerate <=> Phosphoenolpyruvate. 2-Phospho-D-glycerate <=> Phosphoenolpyruvate + H2O (R00658, EC 4.2.1.11). Catalysed by enolase 1/2/3: CO701_03505.
Step 6: Phosphoenolpyruvate => Pyruvate. ATP + Pyruvate <=> ADP + Phosphoenolpyruvate (R00200, EC 2.7.1.40). Catalysed by pyruvate kinase: CO701_11360, pyk (CO701_12690).

Reaction sequence 8
Step 1: L-Glutamate => N-Acetyl-L-glutamate. Acetyl-CoA + L-Glutamate <=> CoA + N-Acetyl-L-glutamate (R00259, EC 2.3.1.1). Catalysed by amino-acid N-acetyltransferase: CO701_03245.
Step 2: N-Acetyl-L-glutamate => N-Acetyl-L-glutamate 5-phosphate. ATP + N-Acetyl-L-glutamate <=> ADP + N-Acetyl-L-glutamate 5-phosphate (R02649, EC 2.7.2.8). Catalysed by acetylglutamate kinase: argB (CO701_20910).
Step 3: N-Acetyl-L-glutamate 5-phosphate => N-Acetyl-L-glutamate 5-semialdehyde. N-Acetyl-L-glutamate 5-semialdehyde + Orthophosphate + NADP+ <=> N-Acetyl-L-glutamate 5-phosphate + NADPH + H+ (R03443, EC 1.2.1.38). Catalysed by N-acetyl-gamma-glutamyl-phosphate reductase: CO701_20915.
Step 4: N-Acetyl-L-glutamate 5-semialdehyde => N-Acetylornithine. N-Acetylornithine + 2-Oxoglutarate <=> N-Acetyl-L-glutamate 5-semialdehyde + L-Glutamate (R02283, EC 2.6.1.11). Catalysed by acetylornithine/N-succinyldiaminopimelate aminotransferase: CO701_23905.
Step 5: N-Acetylornithine => L-Ornithine. N-Acetylornithine + H2O <=> Acetate + L-Ornithine (R00669, EC 3.5.1.16). Catalysed by acetylornithine deacetylase: CO701_20920.

Reaction sequence 9
Step 1: D-Fructose 6-phosphate + D-Glyceraldehyde 3-phosphate <=> D-Erythrose 4-phosphate + D-Xylulose 5-phosphate (R01067, EC 2.2.1.1). Catalysed by transketolase: tkt (CO701_02505), tkt (CO701_05545).
Step 2: D-Erythrose 4-phosphate + D-Fructose 6-phosphate <=> Sedoheptulose 7-phosphate + D-Glyceraldehyde 3-phosphate. Sedoheptulose 7-phosphate + D-Glyceraldehyde 3-phosphate <=> D-Erythrose 4-phosphate + D-Fructose 6-phosphate (R08575, EC 2.2.1.2). Catalysed by transaldolase: tal (CO701_18365).
Step 3: Sedoheptulose 7-phosphate + D-Glyceraldehyde 3-phosphate <=> D-Ribose 5-phosphate + D-Xylulose 5-phosphate (R01641, EC 2.2.1.1). Catalysed by transketolase: tkt.
Step 4: D-Xylulose 5-phosphate <=> D-Ribulose 5-phosphate. D-Ribulose 5-phosphate <=> D-Xylulose 5-phosphate (R01529, EC 5.1.3.1). Catalysed by ribulose-phosphate 3-epimerase: CO701_23840.
Step 5: D-Ribulose 5-phosphate <=> D-Ribose 5-phosphate. D-Ribose 5-phosphate <=> D-Ribulose 5-phosphate (R01056, EC 5.3.1.6). Catalysed by ribose 5-phosphate isomerase A: CO701_02630.

Reaction sequence 10
Step 1: 3-Phospho-D-glycerate <=> 3-Phosphonooxypyruvate. 3-Phospho-D-glycerate + NAD+ <=> 3-Phosphonooxypyruvate + NADH + H+ (R01513, EC 1.1.1.95). Catalysed by D-3-phosphoglycerate dehydrogenase / 2-oxoglutarate reductase: CO701_02635.
Step 2: 3-Phosphonooxypyruvate <=> O-Phospho-L-serine. O-Phospho-L-serine + 2-Oxoglutarate <=> 3-Phosphonooxypyruvate + L-Glutamate (R04173, EC 2.6.1.52). Catalysed by phosphoserine aminotransferase: CO701_14320.
Step 3: O-Phospho-L-serine => L-Serine. O-Phospho-L-serine + H2O <=> L-Serine + Orthophosphate (R00582, EC 3.1.3.3). Catalysed by phosphoserine phosphatase: serB (CO701_18480).

Reaction sequence 11
Step 1: Chorismate <=> Prephenate (R01715, EC 5.4.99.5). Catalysed by chorismate mutase / prephenate dehydratase: CO701_04845; chorismate mutase / prephenate dehydrogenase: tyrA (CO701_04840).
Step 2: Prephenate => Phenylpyruvate. Prephenate <=> Phenylpyruvate + H2O + CO2 (R01373, EC 4.2.1.51). Catalysed by chorismate mutase / prephenate dehydratase: CO701_04845.
Step 3: Phenylpyruvate => L-Phenylalanine. L-Phenylalanine + 2-Oxoglutarate <=> Phenylpyruvate + L-Glutamate (R00694, EC 2.6.1.1, 2.6.1.57, 2.6.1.9). Catalysed by aspartate aminotransferase: CO701_14215; histidinol-phosphate aminotransferase: CO701_07870; aromatic-amino-acid transaminase: CO701_20360.

Reaction sequence 12
Step 1: Chorismate => Prephenate. Reaction R01715 (CO701_04845, tyrA), as in step 1 of reaction sequence 11.
Step 2: Prephenate => 3-(4-Hydroxyphenyl)pyruvate. Prephenate + NAD+ <=> 3-(4-Hydroxyphenyl)pyruvate + CO2 + NADH + H+ (R01728, EC 1.3.1.12). Catalysed by chorismate mutase / prephenate dehydrogenase: tyrA.
Step 3: 3-(4-Hydroxyphenyl)pyruvate => L-Tyrosine. L-Tyrosine + 2-Oxoglutarate <=> 3-(4-Hydroxyphenyl)pyruvate + L-Glutamate (R00734, EC 2.6.1.1, 2.6.1.57, 2.6.1.9). Catalysed by aspartate aminotransferase: CO701_14215; histidinol-phosphate aminotransferase: CO701_07870; aromatic-amino-acid transaminase: CO701_20360.

Reaction sequence 13
Step 1: Oxaloacetate + Acetyl-CoA => Citrate. Citrate + CoA <=> Acetyl-CoA + H2O + Oxaloacetate (R00351, EC 2.3.3.1, 2.3.3.5). Catalysed by citrate synthase: gltA (CO701_15265); 2-methylcitrate synthase: CO701_17070.
Step 2: Citrate => Isocitrate. Citrate <=> cis-Aconitate + H2O (R01325, EC 4.2.1.3). Catalysed by aconitate hydratase: acnA (CO701_09040); aconitate hydratase 2 / 2-methylisocitrate dehydratase: acnB (CO701_17805). Then: Isocitrate <=> cis-Aconitate + H2O (R01900, EC 4.2.1.3). Catalysed by aconitate hydratase: acnA; aconitate hydratase 2 / 2-methylisocitrate dehydratase: acnB. Alternatively: Citrate <=> Isocitrate (R01324, EC 4.2.1.3). Catalysed by aconitate hydratase: acnA; aconitate hydratase 2 / 2-methylisocitrate dehydratase: acnB.
Step 3: Isocitrate => 2-Oxoglutarate. Isocitrate + NADP+ <=> Oxalosuccinate + NADPH + H+ (R01899, EC 1.1.1.42). Catalysed by isocitrate dehydrogenase: CO701_12485. Then: Oxalosuccinate <=> 2-Oxoglutarate + CO2 (R00268, EC 1.1.1.42). Catalysed by isocitrate dehydrogenase: CO701_12485. Alternatively: Isocitrate + NADP+ <=> 2-Oxoglutarate + CO2 + NADPH + H+ (R00267, EC 1.1.1.42). Catalysed by isocitrate dehydrogenase: CO701_12485.

Reaction sequence 14
Step 1: L-Glutamate => L-Glutamyl 5-phosphate. ATP + L-Glutamate <=> ADP + L-Glutamyl 5-phosphate (R00239, EC 2.7.2.11). Catalysed by glutamate 5-kinase: CO701_17270.
Step 2: L-Glutamyl 5-phosphate => L-Glutamate 5-semialdehyde. L-Glutamate 5-semialdehyde + Orthophosphate + NADP+ <=> L-Glutamyl 5-phosphate + NADPH + H+ (R03313, EC 1.2.1.41). Catalysed by glutamate-5-semialdehyde dehydrogenase: proA (CO701_17265).
Step 3: L-Glutamate 5-semialdehyde => (S)-1-Pyrroline-5-carboxylate. L-Glutamate 5-semialdehyde <=> (S)-1-Pyrroline-5-carboxylate + H2O (R03314). Non-enzymatic.
Step 4: (S)-1-Pyrroline-5-carboxylate => L-Proline. L-Proline + NADP+ <=> (S)-1-Pyrroline-5-carboxylate + NADPH + H+ (R01251, EC 1.5.1.2). Catalysed by pyrroline-5-carboxylate reductase: CO701_16815.

Reaction sequence 15
Step 1: Carbamoyl phosphate + L-Ornithine => L-Citrulline. Carbamoyl phosphate + L-Ornithine <=> Orthophosphate + L-Citrulline (R01398, EC 2.1.3.3). Catalysed by ornithine carbamoyltransferase: argF (CO701_19080), argF (CO701_19100).
Step 2: L-Citrulline + L-Aspartate => N-(L-Arginino)succinate. ATP + L-Citrulline + L-Aspartate <=> AMP + Diphosphate + N-(L-Arginino)succinate (R01954, EC 6.3.4.5). Catalysed by argininosuccinate synthase: CO701_00660.
Step 3: N-(L-Arginino)succinate => L-Arginine + Fumarate. N-(L-Arginino)succinate <=> Fumarate + L-Arginine (R01086, EC 4.3.2.1). Catalysed by argininosuccinate lyase: CO701_20905.

Reaction sequence 16
Step 1: L-Serine => O-Acetyl-L-serine. L-Serine + Acetyl-CoA <=> O-Acetyl-L-serine + CoA (R00586, EC 2.3.1.30). Catalysed by serine O-acetyltransferase: CO701_22765.
Step 2: O-Acetyl-L-serine + Hydrogen sulfide => L-Cysteine. O-Acetyl-L-serine + Hydrogen sulfide <=> L-Cysteine + Acetate (R00897, EC 2.5.1.47). Catalysed by cysteine synthase: cysK (CO701_05770), CO701_16495.

Reaction sequence 17 (genes listed for only part of it)
Step 1: Pyruvate => (R)-2-Methylmalate. Reaction R07399. No gene is listed for this step.
Step 2: (R)-2-Methylmalate => 2-Methylmaleate. (R)-2-Methylmalate <=> 2-Methylmaleate + H2O (R03896, EC 4.2.1.35). Catalysed by 3-isopropylmalate/(R)-2-methylmalate dehydratase large subunit: leuC (CO701_18040); 3-isopropylmalate/(R)-2-methylmalate dehydratase small subunit: leuD (CO701_18045).
Step 3: 2-Methylmaleate => D-erythro-3-Methylmalate. 2-Methylmaleate + H2O <=> D-erythro-3-Methylmalate (R03898, EC 4.2.1.35). Catalysed by 3-isopropylmalate/(R)-2-methylmalate dehydratase large subunit: leuC; 3-isopropylmalate/(R)-2-methylmalate dehydratase small subunit: leuD.
Step 4: D-erythro-3-Methylmalate => 2-Oxobutanoate. 2-Oxobutanoate + CO2 + NADH + H+ <=> D-erythro-3-Methylmalate + NAD+ (R00994, EC 1.1.1.85). Catalysed by 3-isopropylmalate dehydrogenase: leuB (CO701_18035).

Reaction sequence 18 (genes listed for only part of it)
Step 1: L-Methionine => S-Adenosyl-L-methionine. Orthophosphate + Diphosphate + S-Adenosyl-L-methionine <=> ATP + L-Methionine + H2O (R00177, EC 2.5.1.6). Catalysed by S-adenosylmethionine synthetase: metK (CO701_02475).
Step 2: S-Adenosyl-L-methionine => S-Adenosyl-L-homocysteine. Reaction R10404. No gene is listed for this step.
Step 3: S-Adenosyl-L-homocysteine => S-Ribosyl-L-homocysteine. S-Adenosyl-L-homocysteine + H2O <=> S-Ribosyl-L-homocysteine + Adenine (R00194, EC 3.2.2.9). Catalysed by adenosylhomocysteine nucleosidase: CO701_17630.
Step 4: S-Ribosyl-L-homocysteine => L-Homocysteine. S-Ribosyl-L-homocysteine <=> (S)-4,5-Dihydroxypentane-2,3-dione + L-Homocysteine (R01291, EC 4.4.1.21). Catalysed by S-ribosylhomocysteine lyase: CO701_04030.
Step 5: L-Homocysteine => L-Cystathionine. Reaction R10305. No gene is listed for this step.
Step 6: L-Cystathionine => L-Cysteine. Reaction R01001. No gene is listed for this step.

Reaction sequence 19 (genes listed for only part of it)
Step 1: D-Ribulose 5-phosphate + Formaldehyde <=> D-arabino-Hex-3-ulose 6-phosphate. Reaction R05338. No gene is listed for this step.
Step 2: D-arabino-Hex-3-ulose 6-phosphate <=> D-Fructose 6-phosphate. Reaction R05339. No gene is listed for this step.
Step 3: D-Fructose 6-phosphate <=> D-Fructose 1,6-bisphosphate. ATP + D-Fructose 6-phosphate <=> ADP + D-Fructose 1,6-bisphosphate (R00756, EC 2.7.1.11). Catalysed by 6-phosphofructokinase 1: pfkA (CO701_21130); 6-phosphofructokinase 2: CO701_11640.
Step 4: D-Fructose 1,6-bisphosphate <=> D-Glyceraldehyde 3-phosphate. D-Fructose 1,6-bisphosphate <=> Glycerone phosphate + D-Glyceraldehyde 3-phosphate (R01068, EC 4.1.2.13). Catalysed by fructose-bisphosphate aldolase, class II: CO701_02575, CO701_20175, CO701_22520, CO701_22525; fructose-bisphosphate aldolase, class I: CO701_07380.

Further reactions
* N-Acetyl-L-citrulline => L-Citrulline. N-Acetyl-L-citrulline + H2O <=> Acetate + L-Citrulline (R09107, EC 3.5.1.16). Catalysed by acetylornithine deacetylase: CO701_20920.
* L-Threonine => 2-Oxobutanoate. L-Threonine <=> 2-Oxobutanoate + Ammonia (R00996, EC 4.3.1.19). Catalysed by threonine dehydratase: CO701_00865, ilvA (CO701_21875).
* O-Phospho-L-homoserine => L-Threonine. O-Phospho-L-homoserine + H2O <=> L-Threonine + Orthophosphate (R01466, EC 4.2.3.1). Catalysed by threonine synthase: CO701_18380.
* Prephenate => L-Arogenate. Oxaloacetate + L-Arogenate <=> L-Aspartate + Prephenate (R01731, EC 2.6.1.57). Catalysed by aromatic-amino-acid transaminase: CO701_20360.
* L-Arogenate => L-Phenylalanine. L-Arogenate <=> L-Phenylalanine + H2O + CO2 (R00691, EC 4.2.1.51). Catalysed by chorismate mutase / prephenate dehydratase: CO701_04845.
* D-Ribose 5-phosphate => 5-Phospho-alpha-D-ribose 1-diphosphate. ATP + D-Ribose 5-phosphate <=> AMP + 5-Phospho-alpha-D-ribose 1-diphosphate (R01049, EC 2.7.6.1). Catalysed by ribose-phosphate pyrophosphokinase: CO701_08670, CO701_23955.
* 3-Methyl-2-oxobutanoic acid => alpha-Isopropylmalate. alpha-Isopropylmalate + CoA <=> Acetyl-CoA + 3-Methyl-2-oxobutanoic acid + H2O (R01213, EC 2.3.3.13). Catalysed by 2-isopropylmalate synthase: CO701_18030.
* alpha-Isopropylmalate => (2R,3S)-3-Isopropylmalate. (2R,3S)-3-Isopropylmalate <=> alpha-Isopropylmalate (R10170, EC 4.2.1.33). Catalysed by 3-isopropylmalate/(R)-2-methylmalate dehydratase large subunit: leuC; 3-isopropylmalate/(R)-2-methylmalate dehydratase small subunit: leuD.
* (2R,3S)-3-Isopropylmalate => 4-Methyl-2-oxopentanoate. (2R,3S)-3-Isopropylmalate + NAD+ <=> 4-Methyl-2-oxopentanoate + CO2 + NADH + H+ (R10052, EC 1.1.1.85). Catalysed by 3-isopropylmalate dehydrogenase: leuB.
* L-Aspartate <=> Oxaloacetate. L-Aspartate + 2-Oxoglutarate <=> Oxaloacetate + L-Glutamate (R00355, EC 2.6.1.1). Catalysed by aspartate aminotransferase: CO701_14215.
* L-Aspartate => L-Asparagine. ATP + L-Aspartate + Ammonia <=> AMP + Diphosphate + L-Asparagine (R00483, EC 6.3.1.1). Catalysed by aspartate--ammonia ligase: CO701_22005.
* L-Aspartate => L-Asparagine. ATP + L-Aspartate + L-Glutamine + H2O <=> AMP + Diphosphate + L-Asparagine + L-Glutamate (R00578, EC 6.3.5.4). Catalysed by asparagine synthase (glutamine-hydrolysing): asnB (CO701_15455).
* L-Glutamate => L-Glutamine. ATP + L-Glutamate + Ammonia <=> ADP + Orthophosphate + L-Glutamine (R00253, EC 6.3.1.2). Catalysed by glutamine synthetase: glnA (CO701_21420).
* L-Glutamine => L-Glutamate. 2 L-Glutamate + NADP+ <=> L-Glutamine + 2-Oxoglutarate + NADPH + H+ (R00114, EC 1.4.1.13). Catalysed by glutamate synthase (NADPH) large chain: CO701_00435; glutamate synthase (NADPH) small chain: CO701_00430.
* L-Threonine <=> Glycine. L-Threonine <=> Glycine + Acetaldehyde (R00751, EC 4.1.2.48). Catalysed by threonine aldolase: CO701_07490.
* Glycine <=> L-Serine. 5,10-Methylenetetrahydrofolate + Glycine + H2O <=> Tetrahydrofolate + L-Serine (R00945, EC 2.1.2.1). Catalysed by glycine hydroxymethyltransferase: CO701_05115.
* L-Serine => Pyruvate. L-Serine <=> Pyruvate + Ammonia (R00220, EC 4.3.1.17, 4.3.1.19). Catalysed by L-serine dehydratase: CO701_00890, CO701_03410, CO701_08400; threonine dehydratase: CO701_00865, ilvA.
* 2-Oxoglutarate <=> L-Glutamate. L-Alanine + 2-Oxoglutarate <=> Pyruvate + L-Glutamate (R00258, EC 2.6.1.2). Catalysed by alanine-synthesizing transaminase: CO701_06465.
* (S)-1-Pyrroline-5-carboxylate => L-Proline. L-Proline + NAD+ <=> (S)-1-Pyrroline-5-carboxylate + NADH + H+ (R01248, EC 1.5.1.2). Catalysed by pyrroline-5-carboxylate reductase: CO701_16815.
* O-Phospho-L-serine => L-Cysteine. O-Phospho-L-serine + Hydrogen sulfide <=> L-Cysteine + Orthophosphate (R07274, EC 2.5.1.47). Catalysed by cysteine synthase: cysK, CO701_16495.
* O-Acetyl-L-serine => S-Sulfo-L-cysteine. O-Acetyl-L-serine + Thiosulfate <=> S-Sulfo-L-cysteine + Acetate (R03132, EC 2.5.1.144). Catalysed by S-sulfo-L-cysteine synthase (O-acetyl-L-serine-dependent): cysM (CO701_05730).
* L-Histidinol => L-Histidine. L-Histidinol + 2 NAD+ + H2O <=> L-Histidine + 2 NADH + 2 H+ (R01158, EC 1.1.1.23). Catalysed by histidinol dehydrogenase: hisD.
* L-Leucine <=> 4-Methyl-2-oxopentanoate. L-Leucine + 2-Oxoglutarate <=> 4-Methyl-2-oxopentanoate + L-Glutamate (R01090, EC 2.6.1.42). Catalysed by branched-chain amino acid aminotransferase: CO701_21885.

The pathway described above: Biosynthesis of amino acids - Citrobacter werkmanii
KEGG pathway cwe01230
Class: Pathway map

This map presents a modular architecture of the biosynthesis pathways of twenty amino acids, which may be viewed as consisting of the core part and its extensions. The core part is the KEGG module for conversion of three-carbon compounds from glyceraldehyde-3P to pyruvate, together with the pathways around serine and glycine. This KEGG module is the most conserved one in the KEGG MODULE database and is found in almost all the completely sequenced genomes. The extensions are the pathways containing the reaction modules RM001, RM033, RM032, and RM002 for biosynthesis of branched-chain amino acids (left) and basic amino acids (bottom), and the pathways for biosynthesis of histidine and aromatic amino acids (top right). It is interesting to note that the so-called essential amino acids that cannot be synthesized in human and other organisms generally appear in these extensions. Furthermore, the bottom extension of basic amino acids appears to be most divergent containing multiple pathways for lysine biosynthesis and multiple gene sets for arginine biosynthesis.

Modules complete in this genome
* Valine/isoleucine biosynthesis, pyruvate => valine / 2-oxobutanoate => isoleucine (M00019)
* Serine biosynthesis, glycerate-3P => serine (M00020)
* Cysteine biosynthesis, serine => cysteine (M00021)
* Shikimate pathway, phosphoenolpyruvate + erythrose-4P => chorismate (M00022)
* Tryptophan biosynthesis, chorismate => tryptophan (M00023)
* Phenylalanine biosynthesis, chorismate => phenylpyruvate => phenylalanine (M00024)
* Tyrosine biosynthesis, chorismate => HPP => tyrosine (M00025)
* Histidine biosynthesis, PRPP => histidine (M00026)
* Ornithine biosynthesis, glutamate => ornithine (M00028)
* Citrate cycle, first carbon oxidation, oxaloacetate => 2-oxoglutarate (M00010)
* Glycolysis, core module involving three-carbon compounds (M00002)
* PRPP biosynthesis, ribose-5P => PRPP (M00005)
* Pentose phosphate pathway, non-oxidative phase, fructose-6P => ribose-5P (M00007)
* Proline biosynthesis, glutamate => proline (M00015)
* Lysine biosynthesis, succinyl-DAP pathway, aspartate => lysine (M00016)
* Methionine biosynthesis, aspartate => homoserine => methionine (M00017)
* Threonine biosynthesis, aspartate => homoserine => threonine (M00018)
* Isoleucine biosynthesis, threonine => 2-oxobutanoate => isoleucine (M00570)
* Leucine biosynthesis, 2-oxoisovalerate => 2-oxoisocaproate (M00432)
* Arginine biosynthesis, ornithine => arginine (M00844)
